De Novo Triacylglycerol Biosynthesis TG(16:1(9Z)/22:2(13Z,16Z)/18:1(11Z)) (PW137089)

Organism: Mus musculus
Category: Metabolic
Propagated by homology from PW022370

Summary
A triglyceride (TG, triacylglycerol, TAG, or triacylglyceride) is an ester derived from glycerol and three fatty acids. Triglycerides are the main constituents of body fat in humans and other animals, as well as vegetable fat. They are also present in the blood to enable the bidirectional transference of adipose fat and blood glucose from the liver, and are a major component of human skin oils. (Wikipedia) De novo biosynthesis of triglycerides is also known as the phosphatidic acid pathway, and it is mainly associated with the liver and adipose tissue. All membrane-localized enzymes are coloured dark green in the image. First, dihydroxyacetone phosphate (or glycerone phosphate) from glycolysis is used by the cytosolic enzyme glycerol-3-phosphate dehydrogenase [NAD(+)] to synthesize sn-glycerol 3-phosphate. Second, the mitochondrial outer membrane enzyme glycerol-3-phosphate acyltransferase esterifies an acyl-group to the sn-1 position of sn-glycerol 3-phosphate to form 1-acyl-sn-glycerol 3-phosphate (lysophosphatidic acid or LPA). The next three steps are localized to the endoplasmic reticulum membrane. The enzyme 1-acyl-sn-glycerol-3-phosphate acyltransferase converts LPA into phosphatidic acid (1,2-diacyl-sn-glycerol 3-phosphate) by esterifying an acyl-group to the sn-2 position of the glycerol backbone. Next, magnesium-dependent phosphatidate phosphatase catalyzes the conversion of phosphatidic acid into diacylglycerol. Last, the enzyme diacylglycerol O-acyltransferase synthesizes triacylglycerol from diacylglycerol and a fatty acyl-CoA.

Reactions among these elements
1. Dihydroxyacetone phosphate + NADH => Glycerol 3-phosphate + NAD; catalysed by Glycerol-3-phosphate dehydrogenase [NAD(+)], cytoplasmic (Gpd1)
2. Palmitoleyl-CoA + Glycerol 3-phosphate => Coenzyme A + LysoPA(16:1(9Z)/0:0); catalysed by Glycerol-3-phosphate acyltransferase (Gpam), glycerol-3-phosphate acyltransferase
3. LysoPA(16:1(9Z)/0:0) + Docosadienoyl-CoA => Coenzyme A + PA(16:1(9Z)/22:2(13Z,16Z)); catalysed by 1-Acyl-sn-glycerol-3-phosphate acyltransferase (Agpat2)
4. PA(16:1(9Z)/22:2(13Z,16Z)) + Water => DG(16:1(9Z)/22:2(13Z,16Z)/0:0) + Phosphate; catalysed by Phosphatidate phosphatase (Lpin1)
5. DG(16:1(9Z)/22:2(13Z,16Z)/0:0) + cis-Vaccenoyl-CoA => TG(16:1(9Z)/22:2(13Z,16Z)/18:1(11Z)) + Coenzyme A; catalysed by Diacylglycerol O-acyltransferase

Proteins
Glycerol-3-phosphate dehydrogenase [NAD(+)], cytoplasmic (Gpd1, P13707); Glycerol-3-phosphate dehydrogenase [NAD(+)], cytoplasmic (Gpd1, Q5DTS5); Glycerol-3-phosphate acyltransferase; 1-acyl-sn-glycerol-3-phosphate acyltransferase

Genes in the diagram
Gpam, Agpat1, Lpin1, Dgat1

Metabolites
cis-Vaccenoyl-CoA; Coenzyme A; DG(16:1(9Z)/22:2(13Z,16Z)/0:0); Dihydroxyacetone phosphate; Docosadienoyl-CoA; Glycerol 3-phosphate; Hydrogen Ion; LysoPA(16:1(9Z)/0:0); NAD; NADH; PA(16:1(9Z)/22:2(13Z,16Z)); Palmitoleyl-CoA; Phosphate; TG(16:1(9Z)/22:2(13Z,16Z)/18:1(11Z)); Water